KBase model GCF_001562115.1: Pyruvate metabolism
Organism: Alteromonas stellipolaris
11 reactions and 13 genes.
The model file names no subsystems; reactions are grouped by the subsystem or pathway that their identifiers have in BiGG, VMH, KEGG or MetaCyc, so a group may be only a fragment of its pathway.

1. phosphate:oxaloacetate carboxy-lyase (adding phosphate;phosphoenolpyruvate-forming) (rxn00251_c0), EC 4.1.1.31
   Phosphate + Oxaloacetate + H+ ⇌ H2O + CO2 + Phosphoenolpyruvate  (cytosol)
   Genes: AVL57_RS17010

2. oxaloacetate carboxy-lyase (pyruvate-forming) (rxn00162_c0), EC 1.1.1.38, 1.1.1.40, 4.1.1.112
   Oxaloacetate + H+ → CO2 + Pyruvate  (cytosol)
   Genes: AVL57_RS09530 or AVL57_RS09525

3. (R)-Lactate:ferricytochrome-c 2-oxidoreductase (rxn00146_c0), EC 1.1.2.4
   2 Cytochrome c3+ + D-Lactate ⇌ Pyruvate + 2 H+ + 2 Cytochrome c2+  (cytosol)
   Genes: AVL57_RS10250

4. ATP:pyruvate,water phosphotransferase (rxn00147_c0), EC 2.7.9.2
   H2O + ATP + Pyruvate → Phosphate + AMP + Phosphoenolpyruvate + 3 H+  (cytosol)
   Genes: AVL57_RS06675

5. (R)-Lactate:NAD+ oxidoreductase (rxn00500_c0), EC 1.1.1.28
   NAD + D-Lactate ⇌ NADH + Pyruvate + H+  (cytosol)
   Genes: AVL57_RS10250

6. (S)-lactaldehyde:NAD+ oxidoreductase (rxn01053_c0), EC 1.2.1.-, 1.2.1.21, 1.2.1.22
   H2O + NAD + L-Lactaldehyde ⇌ NADH + 2 H+ + L-Lactate  (cytosol)
   Genes: AVL57_RS00550 and AVL57_RS02965

7. (R)-S-Lactoylglutathione hydrolase (rxn01274_c0), EC 3.1.2.6
   H2O + (R)-S-Lactoylglutathione → GSH + H+ + D-Lactate  (cytosol)
   Genes: AVL57_RS12095

8. (R)-S-Lactoylglutathione methylglyoxal-lyase (isomerizing) (rxn01834_c0), EC 4.4.1.5
   (R)-S-Lactoylglutathione ⇌ GSH + 2-Oxopropanal  (cytosol)
   Genes: AVL57_RS09085 and AVL57_RS14180

9. acetyl-CoA:glyoxylate C-acetyltransferase (thioester-hydrolysing, carboxymethyl-forming) (rxn00330_c0), EC 2.3.3.9, 4.1.3.2
   H2O + Acetyl-CoA + Glyoxalate → CoA + H+ + L-Malate  (cytosol)
   Genes: AVL57_RS13630

10. (S)-malate:NAD+ oxidoreductase (decarboxylating) (rxn00159_c0), EC 1.1.1.38, 1.1.1.39
   NAD + L-Malate → NADH + CO2 + Pyruvate  (cytosol)
   Genes: AVL57_RS02095

11. (S)-Malate:NADP+ oxidoreductase(oxaloacetate-decarboxylating) (rxn00161_c0), EC 1.1.1.40
   NADP + L-Malate → NADPH + CO2 + Pyruvate  (cytosol)
   Genes: AVL57_RS17665